Pathway: Acarbose and validamycin biosynthesis - Halomonas sp. NyZ770
KEGG pathway hany00525
Organism: Halomonas sp. NyZ770 (Prokaryotes > Bacteria > other Gammaproteobacteria > Halomonas)
Projected from a reference pathway through KEGG orthologs, so not all of it need apply to this organism.
Only part of this genome's gene assignments is listed here.
Class: Metabolism > Biosynthesis of other secondary metabolites

Reactions
- D-Glucose 1-phosphate => dTDP-glucose. dTTP + D-Glucose 1-phosphate <=> Diphosphate + dTDP-glucose (R02328, EC 2.7.7.24). Catalysed by glucose-1-phosphate thymidylyltransferase: rfbA (LG409_06145).
- dTDP-glucose => dTDP-4-oxo-6-deoxy-D-glucose. dTDP-glucose <=> dTDP-4-oxo-6-deoxy-D-glucose + H2O (R06513, EC 4.2.1.46). Catalysed by dTDP-glucose 4,6-dehydratase: rfbB (LG409_06130).
